16bestgem Ectocarpus sp7: phosphatidylcholine biosynthesis V
Organism: Ectocarpus
3 reactions and 3 genes.

reaction | equation | compartment | EC | gene rule | PMID
2.1.1.17-RXN: LMTase | S-adenosyl-L-methionine + a phosphatidylethanolamine -> a phosphatidyl-N-methylethanolamine + S-adenosyl-L-homocysteine + H+ | cytosol | - | Ec_16_004240_1 | -
2.1.1.71-RXN: PLMT | S-adenosyl-L-methionine + a phosphatidyl-N-methylethanolamine -> a phosphatidyl-N-dimethylethanolamine + H+ + S-adenosyl-L-homocysteine | cytosol | - | Ec_21_003900_1 and Ec_18_000910_1 | -
RXN4FS-2: phosphatidyl-N-dimethylethanolamine N-methyltransferase | S-adenosyl-L-methionine + a phosphatidyl-N-dimethylethanolamine -> a phosphatidylcholine + S-adenosyl-L-homocysteine + H+ | cytosol | - | Ec_21_003900_1 and Ec_18_000910_1 | -

Genes: Ec_16_004240_1, Ec_21_003900_1, Ec_18_000910_1